Histidine metabolism in Achromobacter xylosoxidans
Subsystem of Achromobacter xylosoxidans GCA_001299335.1 (cristalzucsd/Achromobacter_xylosoxidans), a genome-scale metabolic model of Achromobacter xylosoxidans. It holds 14 reactions and 18 genes.
The model file names no subsystems; reactions are grouped by the subsystem or pathway that their identifiers have in BiGG, VMH, KEGG or MetaCyc, so a group may be only a fragment of its pathway.

1. Phosphoribosylpyrophosphate synthetase (PRPPS), EC 2.7.6.1
   Alpha-D-Ribose 5-phosphate + ATP <-> H+ + 5-Phospho-alpha-D-ribose 1-diphosphate + AMP  (cytoplasm)
   Genes: G_CUJ91152__46__1

2. ATP phosphoribosyltransferase (ATPPRT), EC 2.4.2.17
   ATP + 5-Phospho-alpha-D-ribose 1-diphosphate -> 1-(5-Phosphoribosyl)-ATP + Diphosphate  (cytoplasm)
   Genes: G_CUK10666__46__1 and G_CUK23315__46__1

3. Phosphoribosyl-ATP pyrophosphatase (PRATPP), EC 3.6.1.31
   1-(5-Phosphoribosyl)-ATP + H2O -> 1-(5-Phosphoribosyl)-AMP + H+ + Diphosphate  (cytoplasm)
   Genes: G_CUK10716__46__1

4. Phosphoribosyl-AMP cyclohydrolase (PRAMPC), EC 3.5.4.19
   1-(5-Phosphoribosyl)-AMP + H2O -> 1-(5-Phosphoribosyl)-5-[(5-phosphoribosylamino)methylideneamino]imidazole-4-carboxamide  (cytoplasm)
   Genes: G_CUK10710__46__1

5. 1-(5-phosphoribosyl)-5-[(5-phosphoribosylamino)methylideneamino)imidazole-4-carboxamide isomerase (PRMICI), EC 5.3.1.16
   1-(5-Phosphoribosyl)-5-[(5-phosphoribosylamino)methylideneamino]imidazole-4-carboxamide <-> 5-[(5-phospho-1-deoxyribulos-1-ylamino)methylideneamino]-1-(5-phosphoribosyl)imidazole-4-carboxamide  (cytoplasm)
   Genes: G_CUK10698__46__1

6. Imidazole-glycerol-3-phosphate synthase (IG3PS), EC 4.1.3.-, 2.4.2.-
   L-Glutamine + 5-[(5-phospho-1-deoxyribulos-1-ylamino)methylideneamino]-1-(5-phosphoribosyl)imidazole-4-carboxamide -> H+ + 5-Amino-1-(5-Phospho-D-ribosyl)imidazole-4-carboxamide + D-erythro-1-(Imidazol-4-yl)glycerol 3-phosphate + L-Glutamate  (cytoplasm)
   Genes: G_CUK10692__46__1 and G_CUK10704__46__1

7. Imidazoleglycerol-phosphate dehydratase (IGPDH), EC 4.2.1.19
   D-erythro-1-(Imidazol-4-yl)glycerol 3-phosphate -> 3-(Imidazol-4-yl)-2-oxopropyl phosphate + H2O  (cytoplasm)
   Genes: G_CUK10686__46__1

8. Histidinol-phosphate transaminase (HSTPT), EC 2.6.1.9
   L-Glutamate + 3-(Imidazol-4-yl)-2-oxopropyl phosphate -> 2-Oxoglutarate + L-Histidinol phosphate  (cytoplasm)
   Genes: G_CUK10679__46__1 or G_CUK23296__46__1

9. Histidinol-phosphatase (HISTP), EC 3.1.3.15
   L-Histidinol phosphate + H2O -> Phosphate + L-Histidinol  (cytoplasm)
   Genes: G_CUK20838__46__1 or G_CUK22514__46__1

10. Histidinol dehydrogenase (HISTD), EC 1.1.1.23
   2 Nicotinamide adenine dinucleotide + H2O + L-Histidinol -> 3 H+ + L-Histidine + 2 Nicotinamide adenine dinucleotide - reduced  (cytoplasm)
   Genes: G_CUK10674__46__1

11. Histidase r (HISDr), EC 4.3.1.3
   L-Histidine -> Ammonium + Urocanate  (cytoplasm)
   Genes: G_CUK09999__46__1

12. Urocanase (URCN), EC 4.2.1.49
   H2O + Urocanate -> 4-Imidazolone-5-propanoate  (cytoplasm)
   Genes: G_CUK10013__46__1

13. 4 Imidazolone 5 propanoate propionase (4IZ5PPH)
   H2O + 4-Imidazolone-5-propanoate -> N-Formimino-L-glutamate  (cytoplasm)
   Genes: G_CUK09992__46__1

14. N Formimino L glutamate formiminohydrolase (NFLGLNH)
   H2O + N-Formimino-L-glutamate -> L-Glutamate + Formamide  (cytoplasm)
   Genes: G_CUK08068__46__1

Genes: G_CUK10666__46__1, G_CUK23315__46__1, G_CUK10674__46__1, G_CUK10686__46__1, G_CUJ91152__46__1, G_CUK10716__46__1, G_CUK10698__46__1, G_CUK10710__46__1, G_CUK10679__46__1, G_CUK23296__46__1, G_CUK20838__46__1, G_CUK22514__46__1, G_CUK09999__46__1, G_CUK10013__46__1, G_CUK09992__46__1, G_CUK08068__46__1, G_CUK10692__46__1, G_CUK10704__46__1